YL45 (AGStecher/OMM12-Resource): ammonia assimilation cycle II
Organism: Turicimonas muris
4 reactions and 2 genes.

- NH3 + ATP + Undecaprenyl-diphospho-N-acetylmuramoyl-(N-acetylglucosamine)-L-alanyl-D-glutamyl-L-lysyl-D-alanyl-D-alanine => Phosphate + H+ + ADP + Undecaprenyl-diphospho-N-acetylmuramoyl-(N-acetylglucosamine)-L-alanyl-D-glutaminyl-L-lysyl-D-alanyl-D-alanine in the cytosol. glutamine synthetase, putative (EC 6.3.1.2), encoded by QQQ97105_1.
- NH3 + ATP + Undecaprenyl-diphospho-N-acetylmuramoyl--N-acetylglucosamine-L-ala-D-glu-meso-2-6-diaminopimeloyl-D-ala-D-ala => Phosphate + H+ + ADP + Undecaprenyl-diphospho-N-acetylmuramoyl-(N-acetylglucosamine)-L-alanyl-D-glutaminyl-meso-2,6-diaminopimeloyl-D-alanyl-D-alanine in the cytosol. glutamine synthetase, putative (EC 6.3.1.2), encoded by QQQ97105_1.
- NH3 + ATP + L-Glutamate => Phosphate + H+ + ADP + L-Glutamine in the cytosol. L-Glutamate:ammonia ligase (ADP-forming) (EC 6.3.1.2), encoded by QQQ97105_1.
- 2 H+ + 2-Oxoglutarate + L-Glutamine + 2 Reducedferredoxin => 2 L-Glutamate + 2 Oxidizedferredoxin in the cytosol. L-Glutamate:ferredoxin oxidoreductase (transaminating) (EC 1.4.7.1), encoded by QQQ96046_1.